One subsystem of Morganella_morganii_subsp_morganii_KT (opencobra/cobratoolbox), a genome-scale metabolic model of Morganella morganii: 183 reactions and 28 genes (part 2 of 2).

reaction | equation | compartment | EC | gene rule | PMID
anteisoheptadecanoyl-phosphatidylserine decarboxylase | H+ + Phosphatidylserine (14-methyl-hexadecanoyl, anteiso-C17) => CO2 + Phosphatidylethanolamine (14-methyl-hexadecanoyl, anteiso-C17) | cytosol | - | g.24411.CDS.67 | -
isotetradecanoyl-glycerol-3-phosphate O-acyltransferase | Glycerol 3-phosphate + H+ + fa1coa,Iso-C14:0 CoA Isotetradecanoyl-CoA => 1-isotetradecanoyl-sn-glycerol 3-phosphate (12-methyl-tridecanoyl, iso-C14) + CoA | cytosol | - | g.24411.CDS.3715 or (g.24411.CDS.2118 and g.24411.CDS.1199) | -
isotetradecanoyl-1-acylglycerol-3-phosphate O-acyltransferase | 1-isotetradecanoyl-sn-glycerol 3-phosphate (12-methyl-tridecanoyl, iso-C14) + fa1coa,Iso-C14:0 CoA Isotetradecanoyl-CoA => CoA + H+ + 1,2-diisotetradecanoyl-sn-glycerol 3-phosphate (12-methyl-tridecanoyl, iso-C14) | cytosol | - | g.24411.CDS.1344 or g.24411.CDS.2783 | -
isotetradecanoyl-phosphatidate cytidylyltransferase | CTP + H+ + 1,2-diisotetradecanoyl-sn-glycerol 3-phosphate (12-methyl-tridecanoyl, iso-C14) => CDP-1,2-diisotetradecanoylglycerol (12-methyl-tridecanoyl, iso-C14) + Diphosphate | cytosol | - | g.24411.CDS.2078 or g.24411.CDS.1484 | -
isotetradecanoyl-CDPdiacylglycerolsn-glycerol-3-phosphate 3-phosphatidyltransferase | CDP-1,2-diisotetradecanoylglycerol (12-methyl-tridecanoyl, iso-C14) + Glycerol 3-phosphate => CMP + H+ + Phosphatidylglycerophosphate (12-methyltridecanoyl, iso-C14) | cytosol | - | g.24411.CDS.3690 or g.24411.CDS.904 or g.24411.CDS.1474 | -
isotetradecanoyl-Phosphatidylglycerophosphate phosphohydrolase | H2O + Phosphatidylglycerophosphate (12-methyltridecanoyl, iso-C14) => Phosphatidylglycerol (12-methyltridecanoyl, iso-C14) + phosphate | cytosol | - | g.24411.CDS.2227 | -
isotetradecanoyl-CDPdiacylglycerol-serine O-phosphatidyltransferase | CDP-1,2-diisotetradecanoylglycerol (12-methyl-tridecanoyl, iso-C14) + L-serine => CMP + H+ + Phosphatidylserine (12-methyl-tridecanoyl, iso-C14) | cytosol | - | g.24411.CDS.426 | -
isotetradecanoyl-phosphatidylserine decarboxylase | H+ + Phosphatidylserine (12-methyl-tridecanoyl, iso-C14) => CO2 + Phosphatidylethanolamine (12-methyl-tridecanoyl, iso-C14) | cytosol | - | g.24411.CDS.67 | -
isopentadecanoyl-glycerol-3-phosphate O-acyltransferase | Glycerol 3-phosphate + H+ + fa3coa,Iso-C15:0 CoA Isopentadecanoyl-CoA => 1-isopentadecanoyl-sn-glycerol 3-phosphate (13-methyl-tetradecanoyl, iso-C15) + CoA | cytosol | - | g.24411.CDS.3715 or (g.24411.CDS.2118 and g.24411.CDS.1199) | -
isopentadecanoyl-1-acylglycerol-3-phosphate O-acyltransferase | 1-isopentadecanoyl-sn-glycerol 3-phosphate (13-methyl-tetradecanoyl, iso-C15) + fa3coa,Iso-C15:0 CoA Isopentadecanoyl-CoA => CoA + H+ + 1,2-diisopentadecanoyl-sn-glycerol 3-phosphate (13-methyl-tetradecanoyl, iso-C15) | cytosol | - | g.24411.CDS.1344 or g.24411.CDS.2783 | -
isopentadecanoyl-phosphatidate cytidylyltransferase | CTP + H+ + 1,2-diisopentadecanoyl-sn-glycerol 3-phosphate (13-methyl-tetradecanoyl, iso-C15) => CDP-1,2-diisopentadecanoylglycerol (13-methyl-tetradecanoyl, iso-C15) + Diphosphate | cytosol | - | g.24411.CDS.1484 or g.24411.CDS.2078 | -
isopentadecanoyl-CDPdiacylglycerolsn-glycerol-3-phosphate 3-phosphatidyltransferase | CDP-1,2-diisopentadecanoylglycerol (13-methyl-tetradecanoyl, iso-C15) + Glycerol 3-phosphate => CMP + H+ + Phosphatidylglycerophosphate (13-methyltetradecanoyl, iso-C15) | cytosol | - | g.24411.CDS.1474 or g.24411.CDS.904 or g.24411.CDS.3690 | -
isopentadecanoyl-Phosphatidylglycerophosphate phosphohydrolase | H2O + Phosphatidylglycerophosphate (13-methyltetradecanoyl, iso-C15) => Phosphatidylglycerol (13-methyltetradecanoyl, iso-C15) + phosphate | cytosol | - | g.24411.CDS.2227 | -
isopentadecanoyl-CDPdiacylglycerol-serine O-phosphatidyltransferase | CDP-1,2-diisopentadecanoylglycerol (13-methyl-tetradecanoyl, iso-C15) + L-serine => CMP + H+ + Phosphatidylserine (13-methyl-tetradecanoyl, iso-C15) | cytosol | - | g.24411.CDS.426 | -
isopentadecanoyl-phosphatidylserine decarboxylase | H+ + Phosphatidylserine (13-methyl-tetradecanoyl, iso-C15) => CO2 + Phosphatidylethanolamine (13-methyl-tetradecanoyl, iso-C15) | cytosol | - | g.24411.CDS.67 | -
isohexadecanoyl-glycerol-3-phosphate O-acyltransferase | Glycerol 3-phosphate + H+ + fa6coa,Iso-C16:0 CoA Isohexadecanoyl-CoA => 1-isohexadecanoyl-sn-glycerol 3-phosphate (14-methyl-pentadecanoyl, iso-C16) + CoA | cytosol | - | g.24411.CDS.3715 or (g.24411.CDS.1199 and g.24411.CDS.2118) | -
isohexadecanoyl-1-acylglycerol-3-phosphate O-acyltransferase | 1-isohexadecanoyl-sn-glycerol 3-phosphate (14-methyl-pentadecanoyl, iso-C16) + fa6coa,Iso-C16:0 CoA Isohexadecanoyl-CoA => CoA + H+ + 1,2-diisohexadecanoyl-sn-glycerol 3-phosphate (14-methyl-pentadecanoyl, iso-C16) | cytosol | - | g.24411.CDS.1344 or g.24411.CDS.2783 | -
isohexadecanoyl-phosphatidate cytidylyltransferase | CTP + H+ + 1,2-diisohexadecanoyl-sn-glycerol 3-phosphate (14-methyl-pentadecanoyl, iso-C16) => CDP-1,2-diisohexadecanoylglycerol (14-methyl-pentadecanoyl, iso-C16) + Diphosphate | cytosol | - | g.24411.CDS.2078 or g.24411.CDS.1484 | -
isohexadecanoyl-CDPdiacylglycerolsn-glycerol-3-phosphate 3-phosphatidyltransferase | CDP-1,2-diisohexadecanoylglycerol (14-methyl-pentadecanoyl, iso-C16) + Glycerol 3-phosphate => CMP + H+ + Phosphatidylglycerophosphate (14-methylpentadecanoyl, iso-C16) | cytosol | - | g.24411.CDS.3690 or g.24411.CDS.1474 or g.24411.CDS.904 | -
isohexadecanoyl-Phosphatidylglycerophosphate phosphohydrolase | H2O + Phosphatidylglycerophosphate (14-methylpentadecanoyl, iso-C16) => Phosphatidylglycerol (14-methylpentadecanoyl, iso-C16) + phosphate | cytosol | - | g.24411.CDS.2227 | -
isohexadecanoyl-CDPdiacylglycerol-serine O-phosphatidyltransferase | CDP-1,2-diisohexadecanoylglycerol (14-methyl-pentadecanoyl, iso-C16) + L-serine => CMP + H+ + Phosphatidylserine (14-methyl-pentadecanoyl, iso-C16) | cytosol | - | g.24411.CDS.426 | -
isohexadecanoyl-phosphatidylserine decarboxylase | H+ + Phosphatidylserine (14-methyl-pentadecanoyl, iso-C16) => CO2 + Phosphatidylethanolamine (14-methyl-pentadecanoyl, iso-C16) | cytosol | - | g.24411.CDS.67 | -
isoheptadecanoyl-glycerol-3-phosphate O-acyltransferase | Glycerol 3-phosphate + fa11coa, Iso-C17:0 CoA Isoheptadecanoyl-CoA => 1-isoheptadecanoyl-sn-glycerol 3-phosphate (15-methyl-hexadecanoyl, iso-C17) + CoA | cytosol | - | g.24411.CDS.3715 or (g.24411.CDS.1199 and g.24411.CDS.2118) | -
isoheptadecanoyl-1-acylglycerol-3-phosphate O-acyltransferase | 1-isoheptadecanoyl-sn-glycerol 3-phosphate (15-methyl-hexadecanoyl, iso-C17) + fa11coa, Iso-C17:0 CoA Isoheptadecanoyl-CoA => CoA + 1,2-diisoheptadecanoyl-sn-glycerol 3-phosphate (15-methyl-hexadecanoyl, iso-C17) | cytosol | - | g.24411.CDS.1344 or g.24411.CDS.2783 | -
isoheptadecanoyl-phosphatidate cytidylyltransferase | CTP + H+ + 1,2-diisoheptadecanoyl-sn-glycerol 3-phosphate (15-methyl-hexadecanoyl, iso-C17) => CDP-1,2-diisoheptadecanoylglycerol (15-methyl-hexadecanoyl, iso-C17) + Diphosphate | cytosol | - | g.24411.CDS.2078 or g.24411.CDS.1484 | -
isoheptadecanoyl-CDPdiacylglycerolsn-glycerol-3-phosphate 3-phosphatidyltransferase | CDP-1,2-diisoheptadecanoylglycerol (15-methyl-hexadecanoyl, iso-C17) + Glycerol 3-phosphate => CMP + H+ + Phosphatidylglycerophosphate (15-methyl-hexadecanoyl, iso-C17) | cytosol | - | g.24411.CDS.904 or g.24411.CDS.1474 or g.24411.CDS.3690 | -
isoheptadecanoyl-Phosphatidylglycerophosphate phosphohydrolase | H2O + Phosphatidylglycerophosphate (15-methyl-hexadecanoyl, iso-C17) => Phosphatidylglycerol (15-methyl-hexadecanoyl, iso-C17) + phosphate | cytosol | - | g.24411.CDS.2227 | -
isoheptadecanoyl-CDPdiacylglycerol-serine O-phosphatidyltransferase | CDP-1,2-diisoheptadecanoylglycerol (15-methyl-hexadecanoyl, iso-C17) + L-serine => CMP + H+ + Phosphatidylserine (15-methyl-hexadecanoyl, iso-C17) | cytosol | - | g.24411.CDS.426 | -
isoheptadecanoyl-phosphatidylserine decarboxylase | H+ + Phosphatidylserine (15-methyl-hexadecanoyl, iso-C17) => CO2 + Phosphatidylethanolamine (15-methyl-hexadecanoyl, iso-C17) | cytosol | - | g.24411.CDS.67 | -
Glycerol-3-Phosphate Dehydrogenase (NAD) | Glycerol 3-phosphate + NAD+ <=> Dihydroxyacetone phosphate + H+ + NADH | cytosol | 1.1.1.8, 1.1.1.94 | g.24411.CDS.1213 or g.24411.CDS.1213 | -
Alkaline Phosphatase | Dihydroxyacetone phosphate + H2O => glycerone + phosphate | cytosol | 3.1.3, 3.1.3.1, 3.1.3.2 | g.24411.CDS.2132 | -
glycerol-3-phosphate dehydrogenase (NADP) | Glycerol 3-phosphate + NADP+ <=> Dihydroxyacetone phosphate + H+ + NADPH | cytosol | 1.1.1.94 | g.24411.CDS.1213 or g.24411.CDS.1213 | -
glycerol-3-phosphate dehydrogenase (ubiquinone-8) | Glycerol 3-phosphate + Ubiquinone-8 => Dihydroxyacetone phosphate + Ubiquinol-8 | cytosol | - | g.24411.CDS.2798 or (g.24411.CDS.1160 and g.24411.CDS.1974) | -
glycerol-3-phosphate dehydrogenase (menaquinone-8) | Glycerol 3-phosphate + Menaquinone 8 => Dihydroxyacetone phosphate + Menaquinol 8 | cytosol | - | g.24411.CDS.2798 or (g.24411.CDS.1160 and g.24411.CDS.1974) | -
glycerol-3-phosphate dehydrogenase (demethylmenaquinone-8) | 2-Demethylmenaquinone 8 + Glycerol 3-phosphate => 2-Demethylmenaquinol 8 + Dihydroxyacetone phosphate | cytosol | 1.1.99.5 | g.24411.CDS.2798 or (g.24411.CDS.1160 and g.24411.CDS.1974) | -
glycerol 3 phosphate dehydrogenase FAD irreversible | FAD + Glycerol 3-phosphate => Dihydroxyacetone phosphate + FADH2 | cytosol | - | g.24411.CDS.1160 or g.24411.CDS.2798 or g.24411.CDS.1974 | -
Phosphatidylserine syntase (n-C14:0) | CDP-1,2-ditetradecanoylglycerol + L-serine => CMP + H+ + phosphatidylserine (ditetradecanoyl, n-C14:0) | cytosol | - | g.24411.CDS.426 | -
Phosphatidylserine decarboxylase (n-C14:0) | H+ + phosphatidylserine (ditetradecanoyl, n-C14:0) => CO2 + phosphatidylethanolamine (ditetradecanoyl, n-C14:0) | cytosol | - | g.24411.CDS.67 | -
diacylglycerol kinase (n-C12:0) | 1,2-Diacyl-sn-glycerol (didodecanoyl, n-C12:0) + ATP => ADP + H+ + 1,2-didodecanoyl-sn-glycerol 3-phosphate | cytosol | - | g.24411.CDS.3436 | -
diacylglycerol kinase (n-C14:0) | 1,2-Diacyl-sn-glycerol (ditetradecanoyl, n-C14:0) + ATP => ADP + H+ + 1,2-ditetradecanoyl-sn-glycerol 3-phosphate | cytosol | - | g.24411.CDS.3436 | -
diacylglycerol kinase (n-C14:1) | 1,2-Diacyl-sn-glycerol (ditetradec-7-enoyl, n-C14:1) + ATP => ADP + H+ + 1,2-ditetradec-7-enoyl-sn-glycerol 3-phosphate | cytosol | - | g.24411.CDS.3436 | -
diacylglycerol kinase (n-C16:0) | 1,2-Diacyl-sn-glycerol (dihexadecanoyl, n-C16:0) + ATP => ADP + H+ + 1,2-dihexadecanoyl-sn-glycerol 3-phosphate | cytosol | 2.7.1.107 | g.24411.CDS.3436 | -
diacylglycerol kinase (n-C16:1) | 1,2-Diacyl-sn-glycerol (dihexadec-9-enoyl, n-C16:1) + ATP => ADP + H+ + 1,2-dihexadec-9-enoyl-sn-glycerol 3-phosphate | cytosol | - | g.24411.CDS.3436 | -
diacylglycerol kinase (n-C18:0) | 1,2-Diacyl-sn-glycerol (dioctadecanoyl, n-C18:0) + ATP => ADP + H+ + 1,2-dioctadecanoyl-sn-glycerol 3-phosphate | cytosol | - | g.24411.CDS.3436 | -
diacylglycerol kinase (n-C18:1) | 1,2-Diacyl-sn-glycerol (dioctadec-11-enoyl, n-C18:1) + ATP => ADP + H+ + 1,2-dioctadec-11-enoyl-sn-glycerol 3-phosphate | cytosol | - | g.24411.CDS.3436 | -
Glycerophosphodiester Phosphodiesterase (Glycerophosphocholine) | sn-Glycero-3-phosphocholine + H2O => Choline + Glycerol 3-phosphate + H+ | cytosol | 3.1.4.2, 3.1.4.46 | (g.24411.CDS.2924 or g.24411.CDS.113) or g.24411.CDS.1112 | -
anteisoheptadecanoyl-Diacylglycerol kinase | 1,2-Dianteisoheptadecanoyl-sn-glycerol + ATP => ADP + H+ + 1,2-dianteisoheptadecanoyl-sn-glycerol 3-phosphate (14-methyl-hexadecanoyl, anteiso-C17) | cytosol | - | g.24411.CDS.3436 | -
anteisopentadecanoyl-Diacylglycerol kinase | 1,2-Dianteisopentadecanoyl-sn-glycerol + ATP => ADP + H+ + 1,2-dianteisopentadecanoyl-sn-glycerol 3-phosphate (12-methyl-tetradecanoyl, anteiso-C15) | cytosol | - | g.24411.CDS.3436 | -
isoheptadecanoyl-Diacylglycerol kinase | 1,2-Diisoheptadecanoyl-sn-glycerol + ATP => ADP + H+ + 1,2-diisoheptadecanoyl-sn-glycerol 3-phosphate (15-methyl-hexadecanoyl, iso-C17) | cytosol | - | g.24411.CDS.3436 | -
isohexadecanoyl-Diacylglycerol kinase | 1,2-Diisohexadecanoyl-sn-glycerol + ATP => ADP + H+ + 1,2-diisohexadecanoyl-sn-glycerol 3-phosphate (14-methyl-pentadecanoyl, iso-C16) | cytosol | - | g.24411.CDS.3436 | -
isopentadecanoyl-Diacylglycerol kinase | 1,2-Diisopentadecanoyl-sn-glycerol + ATP => ADP + H+ + 1,2-diisopentadecanoyl-sn-glycerol 3-phosphate (13-methyl-tetradecanoyl, iso-C15) | cytosol | - | g.24411.CDS.3436 | -
isotetradecanoyl-Diacylglycerol kinase | 1,2-Diisotetradecanoyl-sn-glycerol + ATP => ADP + H+ + 1,2-diisotetradecanoyl-sn-glycerol 3-phosphate (12-methyl-tridecanoyl, iso-C14) | cytosol | - | g.24411.CDS.3436 | -
Lysophospholipase L1 (2-acylglycerophosphoethanolamine, n-C12:0) | 1-Acyl-sn-glycero-3-phosphoethanolamine (n-C12:0) + H2O => laurate + sn-Glycero-3-phosphoethanolamine + H+ | cytosol | - | g.24411.CDS.580 | -
Glycerophosphodiester phosphodiesterase (Glycerophosphoethanolamine) | sn-Glycero-3-phosphoethanolamine + H2O => Ethanolamine + Glycerol 3-phosphate + H+ | cytosol | 3.1.4.2, 3.1.4.46 | (g.24411.CDS.2924 or g.24411.CDS.113) or g.24411.CDS.1112 | -
Lysophospholipase L1 (2-acylglycerophosphoethanolamine, n-C14:0) | 1-Acyl-sn-glycero-3-phosphoethanolamine (n-C14:0) + H2O => sn-Glycero-3-phosphoethanolamine + H+ + tetradecanoate (n-C14:0) | cytosol | - | g.24411.CDS.580 | -
Lysophospholipase L1 (2-acylglycerophosphoethanolamine, n-C14:1) | 1-Acyl-sn-glycero-3-phosphoethanolamine (n-C14:1) + H2O => sn-Glycero-3-phosphoethanolamine + H+ + tetradecenoate (n-C14:1) | cytosol | - | g.24411.CDS.580 | -
Lysophospholipase L1 (2-acylglycerophosphoethanolamine, n-C16:0) | 1-Acyl-sn-glycero-3-phosphoethanolamine (n-C16:0) + H2O => sn-Glycero-3-phosphoethanolamine + H+ + Hexadecanoate (n-C16:0) | cytosol | - | g.24411.CDS.580 | -
Lysophospholipase L1 (2-acylglycerophosphoethanolamine, n-C16:1) | 1-Acyl-sn-glycero-3-phosphoethanolamine (n-C16:1) + H2O => sn-Glycero-3-phosphoethanolamine + H+ + Hexadecenoate (n-C16:1) | cytosol | - | g.24411.CDS.580 | -
Lysophospholipase L1 (2-acylglycerophosphoethanolamine, n-C18:0) | 1-Acyl-sn-glycero-3-phosphoethanolamine (n-C18:0) + H2O => sn-Glycero-3-phosphoethanolamine + H+ + octadecanoate (n-C18:0) | cytosol | - | g.24411.CDS.580 | -
Lysophospholipase L1 (2-acylglycerophosphoethanolamine, n-C18:1) | 1-Acyl-sn-glycero-3-phosphoethanolamine (n-C18:1) + H2O => sn-Glycero-3-phosphoethanolamine + H+ + octadecenoate (n-C18:1) | cytosol | - | g.24411.CDS.580 | -
Lysophospholipase L1 (2-acylglycerophosphoglycerol, n-C12:0) | 1-Acyl-sn-glycero-3-phosphoglycerol (n-C12:0) + H2O => laurate + Glycerophosphoglycerol + H+ | cytosol | - | g.24411.CDS.580 | -
Glycerophosphodiester phosphodiesterase (Glycerophosphoglycerol) | Glycerophosphoglycerol + H2O => Glycerol 3-phosphate + Glycerol + H+ | cytosol | 3.1.4.46 | (g.24411.CDS.2924 or g.24411.CDS.113) or g.24411.CDS.1112 | -
Lysophospholipase L1 (2-acylglycerophosphoglycerol, n-C14:0) | 1-Acyl-sn-glycero-3-phosphoglycerol (n-C14:0) + H2O => Glycerophosphoglycerol + H+ + tetradecanoate (n-C14:0) | cytosol | - | g.24411.CDS.580 | -
Lysophospholipase L1 (2-acylglycerophosphoglycerol, n-C14:1) | 1-Acyl-sn-glycero-3-phosphoglycerol (n-C14:1) + H2O => Glycerophosphoglycerol + H+ + tetradecenoate (n-C14:1) | cytosol | - | g.24411.CDS.580 | -
Lysophospholipase L1 (2-acylglycerophosphoglycerol, n-C16:0) | 1-Acyl-sn-glycero-3-phosphoglycerol (n-C16:0) + H2O => Glycerophosphoglycerol + H+ + Hexadecanoate (n-C16:0) | cytosol | - | g.24411.CDS.580 | -
Lysophospholipase L1 (2-acylglycerophosphoglycerol, n-C16:1) | 1-Acyl-sn-glycero-3-phosphoglycerol (n-C16:1) + H2O => Glycerophosphoglycerol + H+ + Hexadecenoate (n-C16:1) | cytosol | - | g.24411.CDS.580 | -
Lysophospholipase L1 (2-acylglycerophosphoglycerol, n-C18:0) | 1-Acyl-sn-glycero-3-phosphoglycerol (n-C18:0) + H2O => Glycerophosphoglycerol + H+ + octadecanoate (n-C18:0) | cytosol | - | g.24411.CDS.580 | -
Lysophospholipase L1 (2-acylglycerophosphoglycerol, n-C18:1) | 1-Acyl-sn-glycero-3-phosphoglycerol (n-C18:1) + H2O => Glycerophosphoglycerol + H+ + octadecenoate (n-C18:1) | cytosol | - | g.24411.CDS.580 | -
Lysophospholipase L2 (2-acylglycerophosphotidate, n-C12:0) | 2-dodecanoyl-sn-glycerol 3-phosphate + H2O => laurate + Glycerol 3-phosphate + 2 H+ | cytosol | 3.1.1.5 | g.24411.CDS.580 | -
Lysophospholipase L2 (2-acylglycerophosphotidate, n-C14:0) | 2-tetradecanoyl-sn-glycerol 3-phosphate + H2O => Glycerol 3-phosphate + 2 H+ + tetradecanoate (n-C14:0) | cytosol | 3.1.1.5 | g.24411.CDS.580 | -
Lysophospholipase L2 (2-acylglycerophosphotidate, n-C14:1) | 2-tetradec-7-enoyl-sn-glycerol 3-phosphate + H2O => Glycerol 3-phosphate + 2 H+ + tetradecenoate (n-C14:1) | cytosol | 3.1.1.5 | g.24411.CDS.580 | -
Lysophospholipase L2 (2-acylglycerophosphotidate, n-C16:0) | 2-hexadecanoyl-sn-glycerol 3-phosphate + H2O => Glycerol 3-phosphate + 2 H+ + Hexadecanoate (n-C16:0) | cytosol | 3.1.1.5 | g.24411.CDS.580 | -
Lysophospholipase L2 (2-acylglycerophosphotidate, n-C16:1) | 2-hexadec-9-enoyl-sn-glycerol 3-phosphate + H2O => Glycerol 3-phosphate + 2 H+ + Hexadecenoate (n-C16:1) | cytosol | - | g.24411.CDS.580 | -
Lysophospholipase L2 (2-acylglycerophosphotidate, n-C18:0) | 2-octadecanoyl-sn-glycerol 3-phosphate + H2O => Glycerol 3-phosphate + 2 H+ + octadecanoate (n-C18:0) | cytosol | 3.1.1.5 | g.24411.CDS.580 | -
Lysophospholipase L2 (2-acylglycerophosphotidate, n-C18:1) | 2-octadec-11-enoyl-sn-glycerol 3-phosphate + H2O => Glycerol 3-phosphate + 2 H+ + octadecenoate (n-C18:1) | cytosol | - | g.24411.CDS.580 | -
Lysophospholipase L2 (2-acylglycerophosphoethanolamine, n-C12:0) | 2-Acyl-sn-glycero-3-phosphoethanolamine (n-C12:0) + H2O => laurate + sn-Glycero-3-phosphoethanolamine + H+ | cytosol | - | g.24411.CDS.580 | -
Lysophospholipase L2 (2-acylglycerophosphoethanolamine, n-C14:0) | 2-Acyl-sn-glycero-3-phosphoethanolamine (n-C14:0) + H2O => sn-Glycero-3-phosphoethanolamine + H+ + tetradecanoate (n-C14:0) | cytosol | - | g.24411.CDS.580 | -
Lysophospholipase L2 (2-acylglycerophosphoethanolamine, n-C14:1) | 2-Acyl-sn-glycero-3-phosphoethanolamine (n-C14:1) + H2O => sn-Glycero-3-phosphoethanolamine + H+ + tetradecenoate (n-C14:1) | cytosol | - | g.24411.CDS.580 | -
Lysophospholipase L2 (2-acylglycerophosphoethanolamine, n-C16:0) | 2-Acyl-sn-glycero-3-phosphoethanolamine (n-C16:0) + H2O => sn-Glycero-3-phosphoethanolamine + H+ + Hexadecanoate (n-C16:0) | cytosol | 3.1.1.5 | g.24411.CDS.580 | -
Lysophospholipase L2 (2-acylglycerophosphoethanolamine, n-C16:1) | 2-Acyl-sn-glycero-3-phosphoethanolamine (n-C16:1) + H2O => sn-Glycero-3-phosphoethanolamine + H+ + Hexadecenoate (n-C16:1) | cytosol | - | g.24411.CDS.580 | -
Lysophospholipase L2 (2-acylglycerophosphoethanolamine, n-C18:0) | 2-Acyl-sn-glycero-3-phosphoethanolamine (n-C18:0) + H2O => sn-Glycero-3-phosphoethanolamine + H+ + octadecanoate (n-C18:0) | cytosol | 3.1.1.5 | g.24411.CDS.580 | -
Lysophospholipase L2 (2-acylglycerophosphoethanolamine, n-C18:1) | 2-Acyl-sn-glycero-3-phosphoethanolamine (n-C18:1) + H2O => sn-Glycero-3-phosphoethanolamine + H+ + octadecenoate (n-C18:1) | cytosol | - | g.24411.CDS.580 | -
Lysophospholipase L2 (2-acylglycerophosphoglycerol, n-C12:0) | 2-Acyl-sn-glycero-3-phosphoglycerol (n-C12:0) + H2O => laurate + Glycerophosphoglycerol + H+ | cytosol | - | g.24411.CDS.580 | -
Lysophospholipase L2 (2-acylglycerophosphoglycerol, n-C14:0) | 2-Acyl-sn-glycero-3-phosphoglycerol (n-C14:0) + H2O => Glycerophosphoglycerol + H+ + tetradecanoate (n-C14:0) | cytosol | - | g.24411.CDS.580 | -
Lysophospholipase L2 (2-acylglycerophosphoglycerol, n-C14:1) | 2-Acyl-sn-glycero-3-phosphoglycerol (n-C14:1) + H2O => Glycerophosphoglycerol + H+ + tetradecenoate (n-C14:1) | cytosol | - | g.24411.CDS.580 | -
Lysophospholipase L2 (2-acylglycerophosphoglycerol, n-C16:0) | 2-Acyl-sn-glycero-3-phosphoglycerol (n-C16:0) + H2O => Glycerophosphoglycerol + H+ + Hexadecanoate (n-C16:0) | cytosol | - | g.24411.CDS.580 | -
Lysophospholipase L2 (2-acylglycerophosphoglycerol, n-C16:1) | 2-Acyl-sn-glycero-3-phosphoglycerol (n-C16:1) + H2O => Glycerophosphoglycerol + H+ + Hexadecenoate (n-C16:1) | cytosol | - | g.24411.CDS.580 | -
Lysophospholipase L2 (2-acylglycerophosphoglycerol, n-C18:0) | 2-Acyl-sn-glycero-3-phosphoglycerol (n-C18:0) + H2O => Glycerophosphoglycerol + H+ + octadecanoate (n-C18:0) | cytosol | - | g.24411.CDS.580 | -
Lysophospholipase L2 (2-acylglycerophosphoglycerol, n-C18:1) | 2-Acyl-sn-glycero-3-phosphoglycerol (n-C18:1) + H2O => Glycerophosphoglycerol + H+ + octadecenoate (n-C18:1) | cytosol | - | g.24411.CDS.580 | -
Phosphoethanolamine Cytidyltransferase | CTP + O-phosphonatoethanaminium(1-) + H+ => CDP-ethanolamine(1-) + Diphosphate | cytosol | 2.7.7.14 | g.24411.CDS.411 | -

Subsystem: Glycerophospholipid metabolism